Cardiolipin Biosynthesis CL(13:0/i-17:0/20:0/i-20:0) (SMP0272694)

Organism: Mus musculus
Category: Metabolite Pathway / Metabolic

Description:
Cardiolipin (CL) is an important component of the inner mitochondrial membrane where it constitutes about 20% of the total lipid composition. It is essential for the optimal function of numerous enzymes that are involved in mitochondrial energy metabolism (Wikipedia). Cardiolipin biosynthesis occurs mainly in the mitochondria, but there also exists an alternative synthesis route for CDP-diacylglycerol that takes place in the endoplasmic reticulum. This second route may supplement this pathway. All membrane-localized enzymes are coloured dark green in the image. First, dihydroxyacetone phosphate (or glycerone phosphate) from glycolysis is used by the cytosolic enzyme glycerol-3-phosphate dehydrogenase [NAD(+)] to synthesize sn-glycerol 3-phosphate. Second, the mitochondrial outer membrane enzyme glycerol-3-phosphate acyltransferase esterifies an acyl-group to the sn-1 position of sn-glycerol 3-phosphate to form 1-acyl-sn-glycerol 3-phosphate (lysophosphatidic acid or LPA). Third, the enzyme 1-acyl-sn-glycerol-3-phosphate acyltransferase converts LPA into phosphatidic acid (PA or 1,2-diacyl-sn-glycerol 3-phosphate) by esterifying an acyl-group to the sn-2 position of the glycerol backbone. PA is then transferred to the inner mitochondrial membrane to continue cardiolipin synthesis. Fourth, magnesium-dependent phosphatidate cytidylyltransferase catalyzes the conversion of PA into CDP-diacylglycerol. Fifth, CDP-diacylglycerol--glycerol-3-phosphate 3-phosphatidyltransferase synthesizes phosphatidylglycerophosphate (PGP). Sixth, phosphatidylglycerophosphatase and protein-tyrosine phosphatase dephosphorylates PGP to form phosphatidylglycerol (PG). Last, cardiolipin synthase catalyzes the synthesis of cardiolipin by transferring a phosphatidyl group from a second CDP-diacylglycerol to PG. It requires a divalent metal cation cofactor.

References:
PMID 3027100, PMID 3755721, PMID 3015943, PMID 1721057, PMID 16682971, PMID 16141072